galactosedegradationII in an organism or community that the file does not name
Subsystem of PlantCoreMetabolism v1.3.0 (Toepfer-Lab/cobramod), a genome-scale metabolic model of an organism or community that the file does not name. It holds 3 reactions.

reaction | equation | compartment | EC | gene rule | PMID
GLUC1PURIDYLTRANS_RXN_c: GLUC1PURIDYLTRANS-RXN:UTP--glucose-1-phosphate uridylyltransferase | 0.5 UTP + 0.5 aUTP + 0.85 H+ + GLC-1-P <=> 0.65 PPi + 0.35 aPPI + UDP_GLUCOSE | cytoplasm | 2.7.7.9 | - | -
UGD_RXN_c: UGD-RXN:NIL | 2 NAD + UDP_GLUCOSE + H2O => 3 H+ + 2 NADH + UDP-GLUCURONATE | cytoplasm | 1.1.1.22 | - | -
SUCROSE_SYNTHASE_RXN_c: SUCROSE-SYNTHASE-RXN:Sucrose synthase | 0.5 H+ + 0.5 aUDP + Sucrose + 0.5 UDP => UDP_GLUCOSE + FRU | cytoplasm | 2.4.1.13 | - | -